# Degradation of aromatic compounds - Micromonospora cynarisoli HUAS LYJ1
KEGG pathway mcyn01220
Organism: Micromonospora cynarisoli HUAS LYJ1
Derived from the reference map by orthology, which does not show that the pathway is active here.
Only part of this genome's gene assignments is listed here.
Class: Pathway map

Microorganisms are known to be capable of degrading diverse chemical substances including man-made chemicals in the environment that are mostly aromatic compounds. This diagram illustrates combination patterns of reaction modules for biodegradation of aromatic compounds, consisting of three main types of ring dihydroxylation modules, followed by meta- or ortho-cleavage modules, together with an optional preprocessing module for converting methyl group to carboxyl group on the aromatic ring.

Reactions
- Acetaldehyde => Acetyl-CoA. Acetaldehyde + CoA + NAD+ <=> Acetyl-CoA + NADH + H+ (R00228, EC 1.2.1.10). Catalysed by acetaldehyde dehydrogenase / alcohol dehydrogenase: adhE (Q2K16_17520).
- 1-Hydroxymethylnaphthalene => 1-Naphthaldehyde. 1-Hydroxymethylnaphthalene + NAD+ <=> 1-Naphthaldehyde + NADH + H+ (R06917, EC 1.1.1.1). Catalysed by acetaldehyde dehydrogenase / alcohol dehydrogenase: adhE.
- (2-Naphthyl)methanol => 2-Naphthaldehyde. (2-Naphthyl)methanol + NAD+ <=> 2-Naphthaldehyde + NADH + H+ (R06927, EC 1.1.1.1). Catalysed by acetaldehyde dehydrogenase / alcohol dehydrogenase: adhE.
